One subsystem of Path2Models BMID000000141176, a genome-scale metabolic model of Erythrobacter litoralis (strain HTCC2594): 20 reactions and 31 genes.
The model assigns no subsystems; reactions are grouped by the KEGG pathway of their KEGG reaction, so a group may be only a fragment of its pathway. Arrows are two-way because the pipeline did not curate directions.

reaction | equation | compartment | EC | gene rule | PMID
D-fructose-1,6-bisphosphate D-glyceraldehyde-3-phosphate-lyase (glycerone-phosphate-forming) | D-fructofuranose 1,6-bisphosphate(4-) <-> D-glyceraldehyde 3-phosphate + glycerone phosphate | intracellular | 4.1.2.13 | ELI_05235 or MetaCyc_GHLE_1072_MONOMER | -
D-glyceraldehyde-3-phosphate:NAD+ oxidoreductase (phosphorylating) | H(+) + NADH(2-) + 3-phosphonato-D-glyceroyl phosphate(4-) <-> D-glyceraldehyde 3-phosphate + NAD(+) + phosphate | intracellular | 1.2.1.12, 1.2.1.13, 1.2.1.59 | ELI_05210 or MetaCyc_GHLE_1067_MONOMER | -
D-glyceraldehyde-3-phosphate aldose-ketose-isomerase | glycerone phosphate <-> D-glyceraldehyde 3-phosphate | intracellular | 5.3.1.1 | ELI_06470 or MetaCyc_GHLE_1324_MONOMER | -
Sedoheptulose-7-phosphate:D-glyceraldehyde-3-phosphate glycolaldehyde transferase | sedoheptulose 7-phosphate(2-) + D-glyceraldehyde 3-phosphate <-> D-xylulose 5-phosphate(2-) + D-ribose 5-phosphate | intracellular | 2.2.1.1 | ELI_05205 or MetaCyc_GHLE_1066_MONOMER | -
D-ribose-5-phosphate aldose-ketose-isomerase | D-ribulose 5-phosphate(2-) <-> D-ribose 5-phosphate | intracellular | 5.3.1.20, 5.3.1.6 | ELI_05655 or MetaCyc_GHLE_1158_MONOMER | -
D-Ribulose-5-phosphate 3-epimerase | D-xylulose 5-phosphate(2-) <-> D-ribulose 5-phosphate(2-) | intracellular | 5.1.3.1 | ELI_12550 or MetaCyc_GHLE_2554_MONOMER | -
D-Fructose 6-phosphate:D-glyceraldehyde-3-phosphate glycolaldehyde transferase | D-xylulose 5-phosphate(2-) + D-erythrose 4-phosphate(2-) <-> D-glyceraldehyde 3-phosphate + beta-D-fructofuranose 6-phosphate(2-) | intracellular | 2.2.1.1 | ELI_05205 or MetaCyc_GHLE_1066_MONOMER | -
D-glyceraldehyde-3-phosphate:NADP+ oxidoreductase (phosphorylating) | H(+) + 3-phosphonato-D-glyceroyl phosphate(4-) + NADPH <-> NADP(+) + D-glyceraldehyde 3-phosphate + phosphate | intracellular | 1.2.1.13, 1.2.1.59 | ELI_05210 or MetaCyc_GHLE_1067_MONOMER | -
(S)-Malate:NADP+ oxidoreductase(oxaloacetate-decarboxylating) | CO(2) + pyruvate + NADPH <-> NADP(+) + (S)-malate | intracellular | 1.1.1.38, 1.1.1.39, 1.1.1.40, 4.1.1.3 | ELI_14205 or MetaCyc_GHLE_2889_MONOMER | -
(S)-malate:NAD+ oxidoreductase | H(+) + NADH(2-) + oxaloacetate <-> NAD(+) + (S)-malate | intracellular | 1.1.1.299, 1.1.1.37, 1.1.1.38 | ELI_07980 or MetaCyc_GHLE_1628_MONOMER | -
(S)-malate:NAD+ oxidoreductase (decarboxylating) | NAD(+) + (S)-malate <-> NADH(2-) + CO(2) + pyruvate | intracellular | 1.1.1.38, 1.1.1.39, 1.1.1.40, 4.1.1.3 | ELI_14205 or MetaCyc_GHLE_2889_MONOMER | -
ATP:oxaloacetate carboxy-lyase (transphosphorylating;phosphoenolpyruvate-forming) | CO(2) + ADP + phosphoenolpyruvate <-> ATP + oxaloacetate | intracellular | 4.1.1.49 | ELI_02140 or ELI_00525 or MetaCyc_GHLE_113_MONOMER or MetaCyc_GHLE_440_MONOMER | -
phosphate:oxaloacetate carboxy-lyase (adding phosphate;phosphoenolpyruvate-forming) | H(+) + oxaloacetate + phosphate <-> CO(2) + H2O + phosphoenolpyruvate | intracellular | 4.1.1.31 | ELI_00525 or ELI_02140 | -
ATP:pyruvate,phosphate phosphotransferase | pyruvate + ATP + phosphate <-> H(+) + diphosphate(3-) + AMP + phosphoenolpyruvate | intracellular | 2.7.9.1 | ELI_05870 or MetaCyc_GHLE_1202_MONOMER | -
(S)-malate:NADP+ oxidoreductase | H(+) + oxaloacetate + NADPH <-> NADP(+) + (S)-malate | intracellular | 1.1.1.299, 1.1.1.82 | ELI_07980 | -
L-Aspartate:2-oxoglutarate aminotransferase | oxaloacetate + L-glutamate <-> 2-oxoglutarate + L-aspartate(1-) | intracellular | 2.6.1.1 | MetaCyc_GHLE_2071_MONOMER | -
L-Alanine:2-oxoglutarate aminotransferase | pyruvate + L-glutamate <-> 2-oxoglutarate + L-alanine zwitterion | intracellular | 2.6.1.2 | ELI_11875 | -
D-Fructose-1,6-bisphosphate 1-phosphohydrolase | H2O + D-fructofuranose 1,6-bisphosphate(4-) <-> beta-D-fructofuranose 6-phosphate(2-) + phosphate | intracellular | 3.1.3.11 | ELI_13785 or MetaCyc_GHLE_1038_MONOMER or MetaCyc_GHLE_1079_MONOMER or MetaCyc_GHLE_2809_MONOMER or MetaCyc_GHLE_2805_MONOMER | -
Sedoheptulose 1,7-bisphosphate D-glyceraldehyde-3-phosphate-lyase | D-erythrose 4-phosphate(2-) + glycerone phosphate <-> sedoheptulose 1,7-bisphosphate(4-) | intracellular | 4.1.2.-, 4.1.2.13 | ELI_05235 | -
ATP:3-phospho-D-glycerate 1-phosphotransferase | 3-phosphonato-D-glyceroyl phosphate(4-) + ADP <-> 3-phospho-D-glycerate + ATP | intracellular | 2.7.2.3 | ELI_05215 or MetaCyc_GHLE_1068_MONOMER | -

Genes: ELI_05235, MetaCyc_GHLE_1072_MONOMER, ELI_05210, MetaCyc_GHLE_1067_MONOMER, ELI_06470, MetaCyc_GHLE_1324_MONOMER, ELI_13785, MetaCyc_GHLE_1038_MONOMER, MetaCyc_GHLE_1079_MONOMER, MetaCyc_GHLE_2809_MONOMER, MetaCyc_GHLE_2805_MONOMER, ELI_05215, MetaCyc_GHLE_1068_MONOMER, ELI_02140, ELI_00525, MetaCyc_GHLE_113_MONOMER, MetaCyc_GHLE_440_MONOMER, ELI_07980, MetaCyc_GHLE_1628_MONOMER, ELI_05205, MetaCyc_GHLE_1066_MONOMER, ELI_05655, MetaCyc_GHLE_1158_MONOMER, ELI_12550, MetaCyc_GHLE_2554_MONOMER, ELI_05870, MetaCyc_GHLE_1202_MONOMER, ELI_14205, MetaCyc_GHLE_2889_MONOMER, ELI_11875, MetaCyc_GHLE_2071_MONOMER

Subsystem: Carbon fixation in photosynthetic organisms